MegaModel for ASV00007 from 2 GCFs (ModelSEED/ProjectNotebooks), a genome-scale metabolic model of Akkermansia muciniphila ATCC BAA-835: subsystems with one or two reactions
The model file names no subsystems; reactions are grouped by the subsystem or pathway that their identifiers have in BiGG, VMH, KEGG or MetaCyc, so a group may be only a fragment of its pathway.

Aminobenzoate degradation
- 4-nitrophenyl phosphate(2-) + H2O => phosphate + 4-Hydroxynitrobenzene, p-Nitrophenol + H+ in the cytosol. 4-Nitrophenyl phosphate phosphohydrolase (EC 3.1.3.1, 3.1.3.2, 3.1.3.41), encoded by 349741.23.peg.1029.
- Benzamide + H2O => benzoate + Ammonium in the cytosol. Acylamide aminohydrolase (EC 3.5.1.4), encoded by 349741.23.peg.2520.

Purine catabolism
- 5-amino-1-(5-phospho-D-ribosyl)imidazole-4-carboxylate + H+ => 5-amino-1-(5-phospho-D-ribosyl)imidazole + CO2 in the cytosol. 5aizc decarboxylase (EC 4.1.1.21), encoded by 349741.23.peg.141.
- Diphosphate + Xanthosine 5-phosphate <=> Xanthine + 5-Phospho-alpha-D-ribose 1-diphosphate in the cytosol. Xanthine phosphoribosyltransferase, reversible (EC 2.4.2.22, 2.4.2.8), encoded by 349741.23.peg.2296.

Tyrosine metabolism
- 5-Carboxy-2-oxohept-3-enedioate + H+ => 2-Hydroxyhepta-2-4-dienedioate + CO2 in the cytosol. 5 carboxy 2 oxohept 3 enedioate decarboxylation (EC 4.1.1.68), encoded by 349741.23.peg.80.
- 2-Hydroxyhepta-2-4-dienedioate <=> 2-Oxohept-3-ene-1,7-dioate in the cytosol. 2-hydroxyhepta-2,4-diene-1,7-dioate isomerase (EC 4.1.1.68), encoded by 349741.23.peg.80.

Propanoate metabolism
- Acetoacetate + ATP + CoA => Acetoacetyl-CoA + AMP + Diphosphate in the cytosol. Acetoacetyl Coenzyme A:Acetate Coa-Transferase (EC 6.2.1.16), encoded by 349741.23.peg.2036 or 349741.23.peg.1126 or 349741.23.peg.393.
- Succinyl-CoA <=> (R)-methylmalonyl-CoA(5-) in the cytosol. Methylmalonyl-CoA mutase (EC 5.4.99.2), encoded by 349741.23.peg.2355 or 349741.23.peg.2352.

Murein Recycling
- N-acetyl-D-glucosamine + ATP => N-acetyl-D-glucosamine 6-phosphate(2-) + ADP + H+ in the cytosol. N-Acetylglucosamine Kinase (EC 2.7.1.59), no gene assigned.

Energy Production and Conversion
- H+ + Pyruvate + Thiamine diphosphate => CO2 + Hydroxy ethyl Thiamin diphosphate in the cytosol. pyruvatethiamin diphosphate acetaldehydetransferase (EC 2.2.1.6), encoded by 349741.23.peg.1956 and 349741.23.peg.955.

Amino Acid Metabolism
- (S)-2-Acetolactate + Thiamine diphosphate <=> Hydroxy ethyl Thiamin diphosphate + Pyruvate in the cytosol. 2-Acetolactate pyruvate-lyase (carboxylating) (EC 2.2.1.6), encoded by 349741.6.1875_6.peg or 349741.6.919_7.peg.
- L-Glutamate 5-semialdehyde + H2O + NAD+ => L-glutamate + 2 H+ + NADH in the cytosol. 1-pyrroline-5-carboxylate dehydrogenase (EC 1.5.1.12), encoded by 349741.23.peg.2458.

Alternate Carbon
- trans-Aconitate + S-Adenosyl-L-methionine => E-3-carboxy-2-pentenedioate 6-methyl ester + S-Adenosyl-L-homocysteine in the cytosol. Trans-aconitate methyltransferase (EC 2.1.1.144), encoded by 349741.23.peg.2064.

Vitamins and Cofactor Biosynthesis
- adenosyl-cobyric acid + 1-Aminopropan-2-ol + ATP => Adenosyl cobinamide + ADP + H+ + phosphate in the cytosol. adenosylcobinamide-phosphate synthase (EC 6.3.1.10), encoded by 349741.6.1902_35.peg.
- D-1-Aminopropan-2-ol O-phosphate + adenosyl-cobyric acid + ATP => Adenosyl cobinamide phosphate + ADP + H+ + phosphate in the cytosol. adenosylcobinamide-phosphate synthase (EC 6.3.1.10), encoded by 349741.6.1906.peg.

Vitamin B12 metabolism
- Adenosyl cobinamide + GTP => GDP + Adenosyl cobinamide phosphate + H+ in the cytosol. Adenosyl cobinamide kinase (GTP) (EC 2.7.1.156), encoded by 349741.23.peg.1986.
- L-Threonine O-3-phosphate + H+ => D-1-Aminopropan-2-ol O-phosphate + CO2 in the cytosol. threonine-phosphate decarboxylase (EC 4.1.1.81), encoded by 349741.6.1907.peg.

Aminosugars metabolism
- N,N-diacetylchitobiose + H2O <=> 2 N-acetyl-D-glucosamine in the cytosol. Hexosaminidase (EC 3.2.1.52), encoded by 349741.23.peg.2392 or 349741.23.peg.1976 or 349741.23.peg.459 or 349741.23.peg.2509 or 349741.23.peg.429 or 349741.23.peg.2152 or 349741.23.peg.2541 or 349741.23.peg.1027 or 349741.23.peg.2391 or 349741.23.peg.2556 or 349741.23.peg.1219 or 349741.23.peg.2280.
- UDP-N-acetyl-alpha-D-glucosamine(2-) <=> UDP-N-acetyl-D-galactosamine(2-) in the cytosol. UDP-N-Acetylglucosamine 4-Epimerase (EC 5.1.3.7), encoded by 349741.23.peg.37 or 349741.23.peg.1328.

Other Amino Acid Metabolism
- Acetamide + H2O => Acetate + Ammonium in the cytosol. amidase (EC 3.5.1.4), encoded by 349741.23.peg.2520.

Phenylalanine, tyrosine and tryptophan biosynthesis
- chorismate + Ammonium => anthranilate + H2O + H+ + Pyruvate in the cytosol. anthranilate synthase 2 (EC 4.1.3.27), encoded by 349741.23.peg.1813 and 349741.23.peg.1814.
- N-(5-Phospho-D-ribosyl)anthranilate <=> 1-(2-Carboxyphenylamino)-1-deoxy-D-ribulose 5-phosphate in the cytosol. phosphoribosylanthranilate isomerase (EC 5.3.1.24), encoded by 349741.6.1743_6.peg.

Respiration
- ADP [cytosol] + 4 H+ [periplasm] + phosphate [cytosol] => ATP [cytosol] + H2O [cytosol] + 3 H+ [cytosol]. ATP synthase (four protons for one ATP), periplasmatic, no gene assigned.
- 4.5 H+ [cytosol] + NADH [cytosol] + Ubiquinone-8 [cytosol] => 3.5 H+ [periplasm] + NAD+ [cytosol] + Ubiquinol-8 [cytosol]. NADH dehydrogenase (ubiquinone-8 & 3.5 protons), periplasmatic, no gene assigned.

Folate biosynthesis
- Dihydroneopterin => 2-Amino-4-hydroxy-6-hydroxymethyl-7,8-dihydropteridine + glycolaldehyde in the cytosol. dihydroneopterin aldolase (EC 4.1.2.25), encoded by 349741.6.1660_7.peg.
- 2-Amino-4-hydroxy-6-hydroxymethyl-7,8-dihydropteridine + 4-Aminobenzoate => Dihydropteroate + H2O in the cytosol. dihydropteroate synthase (EC 2.5.1.15), encoded by 349741.23.peg.1624.

Riboflavin metabolism
- GTP + 3 H2O => 2,5-Diamino-6-hydroxy-4-(5-phosphoribosylamino)-pyrimidine + Formate + 2 H+ + Diphosphate in the cytosol. GTP cyclohydrolase II (EC 3.5.4.25), encoded by 349741.6.481_6.peg.
- 2,5-Diamino-6-hydroxy-4-(5-phosphoribosylamino)-pyrimidine + H2O + H+ => 5-Amino-6-(5-phosphoribosylamino)uracil + Ammonium in the cytosol. diaminohydroxyphosphoribosylaminopyrimidine deaminase (EC 3.5.4.26), encoded by 349741.23.peg.962 and 349741.23.peg.962.

Tetrahydrobiopterin
- 6,7-dihydrobiopterin + H+ + NADH => 5,6,7,8-tetrahydrobiopterin + NAD+ in the cytosol. 6, 7-Dihydropteridine Reductase (EC 1.5.1.34), encoded by 349741.23.peg.2544 or 349741.23.peg.1703.

Fatty acid activation
- Hexadecenoate (n-C16:1) + ATP + CoA <=> Hexadecenoyl-CoA (n-C16:1CoA) + AMP + Diphosphate in the cytosol. Fatty-Acid- Coenzyme A Ligase (Hexadecenoate), encoded by 349741.23.peg.2036 or 349741.23.peg.1126 or 349741.23.peg.393.

Cholesterol metabolism
- Farnesyl diphosphate + Isopentenyl diphosphate => 2-trans,6-trans,10-trans-geranylgeranyl diphosphate(3-) + Diphosphate in the cytosol. Farnesyltranstransferase (EC 2.5.1.29), encoded by 349741.23.peg.1492 or 349741.23.peg.1893 or 349741.23.peg.1492 or 349741.23.peg.1893.

N-Glycan biosynthesis
- Farnesyl diphosphate + Isopentenyl diphosphate => trans,trans,cis-Geranylgeranyl diphosphate + Diphosphate in the cytosol. Farnesyltranstransferase (Trans, Trans, Cis-Geranylgeranyl Diphosphate-Generating) (EC 2.5.1.-), encoded by 349741.23.peg.1407.
- 2 2-trans,6-trans,10-trans-geranylgeranyl diphosphate(3-) <=> Prephytoene diphosphate + Diphosphate in the cytosol. geranylgeranyltransferase (EC 2.5.1.32), encoded by 349741.23.peg.424 or 349741.23.peg.1729.

Teichoic acid biosynthesis
- CTP + Glycerol 3-phosphate + H+ => CDPglycerol + Diphosphate in the cytosol. glycerol-3-phosphate cytidylyltransferase (EC 2.7.7.39), encoded by 349741.23.peg.2069.
- all-trans-Hexaprenyl diphosphate + Isopentenyl diphosphate => all-trans-Heptaprenyl diphosphate + Diphosphate in the cytosol. trans-hexaprenyltranstransferase (EC 2.5.1.30), encoded by 349741.23.peg.1492 or 349741.23.peg.1893.

Purine synthesis
- ATP + Glycine + 5-Phospho-beta-D-ribosylamine => ADP + N1-(5-Phospho-D-ribosyl)glycinamide + H+ + phosphate in the cytosol. phosphoribosylglycinamide synthetase (EC 6.3.4.13), encoded by 349741.6.2120.peg.
- N1-(5-Phospho-D-ribosyl)glycinamide + 10-Formyltetrahydrofolate => N2-Formyl-N1-(5-phospho-D-ribosyl)glycinamide + H+ + 5,6,7,8-Tetrahydrofolate in the cytosol. phosphoribosylglycinamide formyltransferase, irreversible (EC 2.1.2.2), encoded by 349741.6.1455_3.peg.

Glycine, serine and threonine metabolism
- Lipoylprotein + Glycine + H+ => S-Aminomethyldihydrolipoylprotein + CO2 in the cytosol. glycine-cleavage complex (EC 1.4.4.2), encoded by 349741.23.peg.517.

One carbon pool by folate
- S-Aminomethyldihydrolipoylprotein + 5,6,7,8-Tetrahydrofolate => Dihydrolipolprotein + 5,10-Methylenetetrahydrofolate + Ammonium in the cytosol. glycine cleavage complex (EC 2.1.2.10), encoded by 349741.23.peg.516 and 349741.23.peg.515.

Alternate Carbon and Nitrogen source, Dipeptide Metabolism
- Glycylphenylalanine + H2O <=> L-phenylalanine + Glycine in the cytosol. Hydrolysis of Glycylphenylalanine (EC 3.4.11.2), encoded by 349741.23.peg.1107.

Nitrogen metabolism
- CO2 + H2O <=> H+ + Bicarbonate in the cytosol. Carboxylic Acid Dissociation (EC 4.2.1.1), no gene assigned.

Amino acids and related molecules
- 2-Oxoglutarate + L-Histidinol phosphate <=> 3-(Imidazol-4-yl)-2-oxopropyl phosphate + L-glutamate in the cytosol. Histidinol-phosphate aminotransferase (EC 2.6.1.9), encoded by 349741.6.1984_9.peg.

Lysine metabolism
- L-2-Amino-6-oxopimelate => H2O + H+ + 2,3,4,5-Tetrahydrodipicolinate in the cytosol. L-2-Amino-6-oxopimelate conversion to 2,3,4,5-Tetrahydrodipicolinate (spontaneous), encoded by 349741.6.1343_12.peg.

Phenylalanine metabolism
- L-Arogenate + Oxaloacetate <=> Prephenate + L-aspartate in the cytosol. L-arogenate:2-oxoglutarate aminotransferase (EC 2.6.1.57), encoded by 349741.6.1805_21.peg or 349741.6.1984_20.peg or 349741.6.2449_17.peg.

Starch and sucrose metabolism
- H2O + Maltose => 2 D-glucose in the cytosol. Alpha-Glucosidase (EC 3.2.1.20), encoded by 349741.23.peg.1190 or 349741.23.peg.1674.

Anaplerotic Reactions
- L-malate + NADP+ => CO2 + NADPH + Pyruvate in the cytosol. Malic Enzyme (NADP) (EC 1.1.1.40), encoded by 349741.23.peg.2506 or 349741.23.peg.1684.
- H2O + Diphosphate => H+ + 2 phosphate in the cytosol. Inorganic Diphosphatase (EC 3.6.1.1), encoded by 349741.23.peg.1445.

Inositol phosphate metabolism
- 1D-myo-inositol 3-phosphate(2-) + H2O => myo-inositol + phosphate in the cytosol. Myo-Inositol 3-Phosphatase (EC 3.1.3.25), encoded by 349741.23.peg.1466.
- 1D-myo-inositol 4-phosphate(2-) + H2O => myo-inositol + phosphate in the cytosol. Myo-Inositol 4-Phosphatase (EC 3.1.3.25), encoded by 349741.23.peg.1466.

Nucleotides and nucleic acids
- dTTP + NAD+ => dTDP + H+ + NADP+ in the cytosol. NAD kinase (dTTP) (EC 2.7.1.23), encoded by 349741.23.peg.1096.

NAD Metabolism
- ATP + Deamino-NAD+ + L-glutamine + H2O => AMP + L-glutamate + H+ + NAD+ + Diphosphate in the cytosol. NAD Synthase (Glutamine-Hydrolysing) (EC 6.3.5.1), encoded by 349741.23.peg.721 or 349741.23.peg.194.
- H2O + Nicotinate D-ribonucleotide => Nicotinate D-ribonucleoside + phosphate in the cytosol. Nicotinate D-Ribonucleotide Phosphohydrolase (EC 3.1.3.-, 3.1.3.5), encoded by 349741.23.peg.1094.

Purine metabolism
- ATP + IDP(3-) <=> ADP + ITP(3-) in the cytosol. Nucleoside-Diphosphate Kinase (ATP:IDP) (EC 2.7.4.6), encoded by 349741.23.peg.1875.

Vitamin B2 metabolism
- NMN + H2O => N-Ribosylnicotinamide + phosphate in the cytosol. 5-Nucleotidase (dTMP) (EC 3.1.3.35, 3.1.3.5, 3.1.3.89), encoded by 349741.23.peg.1094.

Pyrimidine synthesis
- Orotate + 5-Phospho-alpha-D-ribose 1-diphosphate => Orotidine 5-phosphate + Diphosphate in the cytosol. Orotidine-5-phosphate pyrophosphate phosphoribosyltransferase (EC 2.4.2.10), encoded by 349741.6.2417_13.peg.

Peptidoglycan Metabolism
- UDP-N-acetylmuramoyl-L-alanyl-gamma-D-glutamyl-L-lysyl-D-alanyl-D-alanine + Undecaprenyl phosphate => Undecaprenyl-diphospho-N-acetylmuramoyl-L-alanyl-gamma-D-glutamyl-L-lysyl-D-alanyl-D-alanine + UMP in the cytosol. phospho-N-acetylmuramoyl-pentapeptide-transferase (gamma-glutamate) (EC 2.7.8.13), encoded by 349741.23.peg.765.
- Undecaprenyl-diphospho-N-acetylmuramoyl-L-alanyl-gamma-D-glutamyl-L-lysyl-D-alanyl-D-alanine + UDP-N-acetyl-alpha-D-glucosamine(2-) => Undecaprenyl-diphospho-N-acetylmuramoyl-(N-acetylglucosamine)-L-alanyl-gamma-D-glutamyl-L-lysyl-D-alanyl-D-alanine + H+ + UDP in the cytosol. UDP-N-acetylglucosamine-N-acetylmuramyl-(pentapeptide)pyrophosphoryl-undecaprenol N-acetylglucosamine transferase (EC 2.4.1.227), encoded by 349741.23.peg.769.

Gluconeogenesis
- S-Acetyldihydrolipoamide + CoA <=> Acetyl-CoA + dihydrolipoamide in the cytosol. pyruvate dehydrogenase (dihydrolipoamide) reversible (EC 2.3.1.12), encoded by 349741.23.peg.1123.

Central Metabolism
- ATP + phosphate + Pyruvate => AMP + H+ + Phosphoenolpyruvate + Diphosphate in the cytosol. Pyruvate,phosphate dikinase. (EC 2.7.9.1), encoded by 349741.23.peg.2345.

Transport
- Diphosphate [extracellular space] <=> Diphosphate [periplasm]. Diphosphate diffusion extracellular to periplasm, no gene assigned.

CoA Biosynthesis
- D-4-Phosphopantothenate + ATP + L-cysteine => N-((R)-4-Phosphopantothenoyl)-L-cysteine + AMP + H+ + Diphosphate in the cytosol. Phosphopantothenate-Cysteine Ligase (EC 6.3.2.-, 6.3.2.5), encoded by 349741.23.peg.537 or 349741.23.peg.546.

COA SYNTHESIS
- ATP + H+ + Pantetheine 4-phosphate => Dephospho-CoA + Diphosphate in the cytosol. Phosphopantetheine Adenylyltransferase (Ec 2.7.7.3), encoded by 349741.6.1937_16.peg or 349741.6.1972_15.peg.
- D-4-Phosphopantothenate + CTP + L-cysteine => N-((R)-4-Phosphopantothenoyl)-L-cysteine + CMP + H+ + Diphosphate in the cytosol. (R)-4-Phosphopantothenate:L-Cysteine Ligase Ec:6.3.2.5, encoded by 349741.6.537.peg.

LIPOATE METABOLISM
- Lipoate + ATP <=> lipoyl-AMP(1-) + Diphosphate in the cytosol. RE1944 (EC 2.3.1.65), encoded by 349741.23.peg.1807.

Ubiquinone and other terpenoid-quinone biosynthesis
- 2-Oxoglutarate + H+ + Isochorismate => 2-Succinyl-5-enolpyruvyl-6-hydroxy-3-cyclohexene-1-carboxylate + CO2 in the cytosol. 2-succinyl-5-enolpyruvyl-6-hydroxy-3-cyclohexene-1-carboxylic-acid synthase (EC 2.2.1.9), encoded by 349741.6.2407.peg.

ROS Detoxification
- 2 superoxide + 2 H+ => Hydrogen peroxide + O2 in the cytosol. Superoxide Dismutase (EC 1.15.1.1), encoded by 349741.23.peg.1888.
- 2 Hydrogen peroxide => 2 H2O + O2 in the cytosol. Hydrogen-Peroxide:Hydrogen-Peroxide Oxidoreductase Ec:1.11.1.6, encoded by 349741.23.peg.2462.

Alanine, aspartate and glutamate metabolism
- Pyruvate + L-serine <=> 3-hydroxypyruvate + L-alanine in the cytosol. serine-pyruvate aminotransferase (EC 2.6.1.51), encoded by 349741.23.peg.825.

Plant polysaccharide degradation
- Stachyose + H2O <=> D-Galactose + Raffinose in the cytosol. a-galactosidase (stachyose) (EC 3.2.1.22), encoded by 349741.23.peg.1011 or 349741.23.peg.1401.

Cofactor and Prosthetic Group Metabolism
- Hydrogen peroxide + Reduced thioredoxin => 2 H2O + Oxidized thioredoxin in the cytosol. hydrogen peroxide reductase (thioredoxin) (EC 1.11.1.7), encoded by 349741.23.peg.810.

Sulfur metabolism
- H+ + NADPH + Oxidized thioredoxin <=> NADP+ + Reduced thioredoxin in the cytosol. Thioredoxin reductase (EC 1.8.1.9), encoded by 349741.23.peg.1499.

Tryptophan metabolism
- L-tryptophan + H2O => Indole + Ammonium + Pyruvate in the cytosol. Tryptophanase (L-tryptophan) irreversible, encoded by 349741.23.peg.2367.

Glyoxylate and dicarboxylate metabolism
- 2-Hydroxy-3-oxopropanoate + H+ + NADH => D-glycerate + NAD+ in the cytosol. tartronate semialdehyde reductase irreversible, encoded by 349741.23.peg.2306.
- 2-Hydroxy-3-oxopropanoate + H+ + NADPH <=> D-glycerate + NADP+ in the cytosol. tartronate semialdehyde reductase, NADP (EC 1.1.1.60), encoded by 349741.23.peg.2306.

Citrate cycle (TCA cycle)
- Isocitrate + NADP+ <=> oxalatosuccinate(3-) + H+ + NADPH in the cytosol. Isocitrate:NADP+ Oxidoreductase (Decarboxylating) Ec:1.1.1.42, encoded by 349741.23.peg.2230.
- oxalatosuccinate(3-) + H+ => 2-Oxoglutarate + CO2 in the cytosol. Oxalosuccinate:NADP+ Oxidoreductase (Decarboxylating) Ec:1.1.1.42, encoded by 349741.23.peg.2230.